Reactions with no subsystem in Bacteroides sp 3 1 23
Subsystem of AGORA2 Bacteroides sp 3 1 23, a genome-scale metabolic model of Bacteroides sp 3 1 23, version 2.01. It holds 13 reactions and 3 genes.

- ADP [cytosol] + 4 H+ [periplasm] + phosphate [cytosol] -> ATP [cytosol] + H2O [cytosol] + 3 H+ [cytosol]. ATP synthase (four protons for one ATP), periplasmatic, no gene assigned.
- 2 H+ [cytosol] + 0.5 O2 [cytosol] + Ubiquinol-8 [cytosol] -> H2O [cytosol] + 2 H+ [periplasm] + Ubiquinone-8 [cytosol]. cytochrome oxidase bd (ubiquinol-8: 2 protons), periplasmatic, no gene assigned.
- Reduced ferredoxin -> Oxidized ferredoxin + Hydrogen in the cytosol. hydrogen:ferredoxin oxidoreductase (EC 1.12.7.2), no gene assigned.
- Hydrogen [cytosol] + 2 H+ [cytosol] + Ubiquinone-8 [cytosol] -> 2 H+ [periplasm] + Ubiquinol-8 [cytosol]. hydrogenase (ubiquinone-8: 2 protons), periplasmatic, no gene assigned.
- H+ + NADH + Ubiquinone-8 -> NAD+ + Ubiquinol-8 in the cytosol. NADH dehydrogenase (ubiquinone-8 ) (EC 1.6.5.3), encoded by 457390.3.peg.1519 or 457390.3.peg.3080.
- 4.5 H+ [cytosol] + NADH [cytosol] + Ubiquinone-8 [cytosol] -> 3.5 H+ [periplasm] + NAD+ [cytosol] + Ubiquinol-8 [cytosol]. NADH dehydrogenase (ubiquinone-8 & 3.5 protons), periplasmatic, no gene assigned.
- 2-Demethylmenaquinone 8 + H+ + NADH -> 2-Demethylmenaquinol 8 + NAD+ in the cytosol. NADH dehydrogenase (demethylmenaquinone-8 & 0 protons) (EC 1.6.5.3), encoded by 457390.3.peg.1519 or 457390.3.peg.3080.
- 2 H+ [periplasm] + Nitrite [periplasm] + 3 Ubiquinol-8 [cytosol] -> 2 H2O [periplasm] + Ammonium [periplasm] + 3 Ubiquinone-8 [cytosol]. Ammonia-forming cytochrome c nitrite reductase, periplasmic (Ubiquinol), periplasmatic, no gene assigned.
- 6 Ferricytochrome c + 2 H2O + Ammonium <-> 6 Ferrocytochrome C + 8 H+ + Nitrite in the cytosol. Cytochrome c nitrite reductase (EC 1.7.2.2), encoded by 457390.3.peg.1295.
- 0.0078094 acyl carrier protein + 0.092476 Peptidoglycan polymer (n subunits) + 0.50006 L-alanine + 0.0078094 S-Adenosyl-L-methionine + 0.28827 L-arginine + 0.23468 L-asparagine + 0.23468 L-aspartate + 40.1701 ATP + 0.0078094 calcium(2+) + 0.0078094 Chloride + 0.0078094 CoA + 0.0078094 Co2+ + 0.025039 core oligosaccharide lipid A + 0.12988 CTP + 0.0078094 Cu2+ + 0.08898 L-cysteine + 0.011747 dATP + 0.011747 dCTP + 0.011747 dGTP + DNA replication + 0.02504 dTDP-L-rhamnose + 0.011747 dTTP + 0.0078094 FAD + 0.0078094 Fe2+ + 0.0078094 Fe3+ + 0.25601 L-glutamine + 0.25601 L-glutamate + 0.5958 Glycine + 0.2091 GTP + 34.7965 H2O + 0.092623 L-histidine + 0.28255 L-isoleucine + 0.0078094 potassium + 0.02504 KDO(2)-lipid IV(A) with laurate + 0.43866 L-leucine + 0.33355 L-lysine + 0.14934 L-methionine + 0.0078094 magnesium + 0.0078094 Mn2+ + 0.0078094 NAD+ + 0.0078094 NADP+ + 0.18056 L-phenylalanine + 0.21543 L-proline + Protein biosynthesis + 0.0078094 Pyridoxal 5-phosphate + 0.0078094 Riboflavin + RNA transcription + 0.2097 L-serine + 0.0078094 sulfate + 0.24665 L-threonine + 0.055157 L-tryptophan + 0.13425 L-tyrosine + 0.092476 Undecaprenyl diphosphate + 0.14027 UTP + 0.4116 L-valine + 0.0078094 Zinc -> 0.092476 Peptidoglycan polymer (n-1 subunits) + 40 ADP + 0.0078094 apoprotein + Produced biomass + 40 H+ + 39.9922 phosphate + 0.6024 Diphosphate in the cytosol. biomass525, no gene assigned.
- 2 H+ [cytosol] + Menaquinol 8 [cytosol] + 0.5 O2 [cytosol] -> H2O [cytosol] + 2 H+ [periplasm] + Menaquinone 8 [cytosol]. cytochrome oxidase bd (menaquinol-8: 2 protons), periplasmatic, no gene assigned.
- H+ + Menaquinone 8 + NADH -> Menaquinol 8 + NAD+ in the cytosol. NADH dehydrogenase (menaquinone-8 & 0 protons) (EC 1.6.5.3), encoded by 457390.3.peg.1519 or 457390.3.peg.3080.
- 2 H+ [periplasm] + 3 Menaquinol 8 [cytosol] + Nitrite [periplasm] -> 2 H2O [periplasm] + 3 Menaquinone 8 [cytosol] + Ammonium [periplasm]. Ammonia-forming cytochrome c nitrite reductase, periplasmic (Menaquinol), periplasmatic, no gene assigned.

Genes: 457390.3.peg.1519, 457390.3.peg.3080, 457390.3.peg.1295